ME_matrix_GlcAer_WT (opencobra/cobratoolbox): Reactions with no subsystem (part 164 of 494)
Organism: an organism or community that the file does not name
61636 reactions.

- 5876 EF-G.GTP + 247 EF-Tu.GTP.ala1-tRNA + 260 EF-Tu.GTP.ala2-tRNA + 338 EF-Tu.GTP.arg1-tRNA + 26 EF-Tu.GTP.argX-tRNA + 234 EF-Tu.GTP.asn1-tRNA + 416 EF-Tu.GTP.asp1-tRNA + 130 EF-Tu.GTP.cysT-tRNA + 156 EF-Tu.GTP.gln1-tRNA + 143 EF-Tu.GTP.gln2-tRNA + 377 EF-Tu.GTP.glu1-tRNA + 429 EF-Tu.GTP.gly1-tRNA + 52 EF-Tu.GTP.glyT-tRNA + 52 EF-Tu.GTP.glyU-tRNA + 130 EF-Tu.GTP.hisR-tRNA + 247 EF-Tu.GTP.ile1-tRNA + 182 EF-Tu.GTP.leu1-tRNA + 52 EF-Tu.GTP.leu2-tRNA + 143 EF-Tu.GTP.leuU-tRNA + 52 EF-Tu.GTP.leuW-tRNA + 26 EF-Tu.GTP.leuZ-tRNA + 247 EF-Tu.GTP.lys1-tRNA + 78 EF-Tu.GTP.met1-tRNA + 260 EF-Tu.GTP.phe1-tRNA + 117 EF-Tu.GTP.pro1-tRNA + 65 EF-Tu.GTP.pro2-tRNA + 39 EF-Tu.GTP.proL-tRNA + 26 EF-Tu.GTP.proM-tRNA + 26 EF-Tu.GTP.ser1-tRNA + 26 EF-Tu.GTP.ser2-tRNA + 13 EF-Tu.GTP.ser3-tRNA + 52 EF-Tu.GTP.serT-tRNA + 195 EF-Tu.GTP.serV-tRNA + 143 EF-Tu.GTP.thr1-tRNA + 104 EF-Tu.GTP.thr2-tRNA + 13 EF-Tu.GTP.thr3-tRNA + 26 EF-Tu.GTP.thrU-tRNA + 195 EF-Tu.GTP.trpT-tRNA + 234 EF-Tu.GTP.tyr1-tRNA + 156 EF-Tu.GTP.val1-tRNA + 78 EF-Tu.GTP.val2-tRNA + 91 EF-Tu.GTP.val3-tRNA + 29380 mg2 + rib_ini_b2538_13 -> rib_70_elo1_b2538_13_cplx. tl_elo_b2538_13_rib1, no gene assigned.
- 5863 H2O + rib_70_elo1_b2538_13_cplx -> 5863 EF-G.GDP + 5863 EF-Tu.GDP + 247 ala1_tRNA + 260 ala2_tRNA + 338 arg1_tRNA + 26 argX_tRNA + 234 asn1_tRNA + 416 asp1_tRNA + 130 cysT_tRNA + 13 fmet_tRNA + 156 gln1_tRNA + 143 gln2_tRNA + 377 glu1_tRNA + 429 gly1_tRNA + 52 glyT_tRNA + 52 glyU_tRNA + 11726 H+ + 130 hisR_tRNA + 247 ile1_tRNA + 182 leu1_tRNA + 52 leu2_tRNA + 143 leuU_tRNA + 52 leuW_tRNA + 26 leuZ_tRNA + 234 lys1_tRNA + 78 met1_tRNA + 29380 mg2 + 260 phe1_tRNA + 11726 Phosphate + 117 pro1_tRNA + 65 pro2_tRNA + 39 proL_tRNA + 26 proM_tRNA + rib_70_elo2_b2538_13_cplx + 26 ser1_tRNA + 26 ser2_tRNA + 13 ser3_tRNA + 52 serT_tRNA + 195 serV_tRNA + 143 thr1_tRNA + 104 thr2_tRNA + 13 thr3_tRNA + 26 thrU_tRNA + 195 trpT_tRNA + 234 tyr1_tRNA + 156 val1_tRNA + 78 val2_tRNA + 91 val3_tRNA. tl_elo_b2538_13_rib2, no gene assigned.
- 452 EF-G.GTP + 19 EF-Tu.GTP.ala1-tRNA + 20 EF-Tu.GTP.ala2-tRNA + 26 EF-Tu.GTP.arg1-tRNA + 2 EF-Tu.GTP.argX-tRNA + 18 EF-Tu.GTP.asn1-tRNA + 32 EF-Tu.GTP.asp1-tRNA + 10 EF-Tu.GTP.cysT-tRNA + 12 EF-Tu.GTP.gln1-tRNA + 11 EF-Tu.GTP.gln2-tRNA + 29 EF-Tu.GTP.glu1-tRNA + 33 EF-Tu.GTP.gly1-tRNA + 4 EF-Tu.GTP.glyT-tRNA + 4 EF-Tu.GTP.glyU-tRNA + 10 EF-Tu.GTP.hisR-tRNA + 19 EF-Tu.GTP.ile1-tRNA + 14 EF-Tu.GTP.leu1-tRNA + 4 EF-Tu.GTP.leu2-tRNA + 11 EF-Tu.GTP.leuU-tRNA + 4 EF-Tu.GTP.leuW-tRNA + 2 EF-Tu.GTP.leuZ-tRNA + 19 EF-Tu.GTP.lys1-tRNA + 6 EF-Tu.GTP.met1-tRNA + 20 EF-Tu.GTP.phe1-tRNA + 9 EF-Tu.GTP.pro1-tRNA + 5 EF-Tu.GTP.pro2-tRNA + 3 EF-Tu.GTP.proL-tRNA + 2 EF-Tu.GTP.proM-tRNA + 2 EF-Tu.GTP.ser1-tRNA + 2 EF-Tu.GTP.ser2-tRNA + EF-Tu.GTP.ser3-tRNA + 4 EF-Tu.GTP.serT-tRNA + 15 EF-Tu.GTP.serV-tRNA + 11 EF-Tu.GTP.thr1-tRNA + 8 EF-Tu.GTP.thr2-tRNA + EF-Tu.GTP.thr3-tRNA + 2 EF-Tu.GTP.thrU-tRNA + 15 EF-Tu.GTP.trpT-tRNA + 18 EF-Tu.GTP.tyr1-tRNA + 12 EF-Tu.GTP.val1-tRNA + 6 EF-Tu.GTP.val2-tRNA + 7 EF-Tu.GTP.val3-tRNA + 2260 mg2 + rib_ini_b2538_1 -> rib_70_elo1_b2538_1_cplx. tl_elo_b2538_1_rib1, no gene assigned.
- 451 H2O + rib_70_elo1_b2538_1_cplx -> 451 EF-G.GDP + 451 EF-Tu.GDP + 19 ala1_tRNA + 20 ala2_tRNA + 26 arg1_tRNA + 2 argX_tRNA + 18 asn1_tRNA + 32 asp1_tRNA + 10 cysT_tRNA + fmet_tRNA + 12 gln1_tRNA + 11 gln2_tRNA + 29 glu1_tRNA + 33 gly1_tRNA + 4 glyT_tRNA + 4 glyU_tRNA + 902 H+ + 10 hisR_tRNA + 19 ile1_tRNA + 14 leu1_tRNA + 4 leu2_tRNA + 11 leuU_tRNA + 4 leuW_tRNA + 2 leuZ_tRNA + 18 lys1_tRNA + 6 met1_tRNA + 2260 mg2 + 20 phe1_tRNA + 902 Phosphate + 9 pro1_tRNA + 5 pro2_tRNA + 3 proL_tRNA + 2 proM_tRNA + rib_70_elo2_b2538_1_cplx + 2 ser1_tRNA + 2 ser2_tRNA + ser3_tRNA + 4 serT_tRNA + 15 serV_tRNA + 11 thr1_tRNA + 8 thr2_tRNA + thr3_tRNA + 2 thrU_tRNA + 15 trpT_tRNA + 18 tyr1_tRNA + 12 val1_tRNA + 6 val2_tRNA + 7 val3_tRNA. tl_elo_b2538_1_rib2, no gene assigned.
- 11752 EF-G.GTP + 494 EF-Tu.GTP.ala1-tRNA + 520 EF-Tu.GTP.ala2-tRNA + 676 EF-Tu.GTP.arg1-tRNA + 52 EF-Tu.GTP.argX-tRNA + 468 EF-Tu.GTP.asn1-tRNA + 832 EF-Tu.GTP.asp1-tRNA + 260 EF-Tu.GTP.cysT-tRNA + 312 EF-Tu.GTP.gln1-tRNA + 286 EF-Tu.GTP.gln2-tRNA + 754 EF-Tu.GTP.glu1-tRNA + 858 EF-Tu.GTP.gly1-tRNA + 104 EF-Tu.GTP.glyT-tRNA + 104 EF-Tu.GTP.glyU-tRNA + 260 EF-Tu.GTP.hisR-tRNA + 494 EF-Tu.GTP.ile1-tRNA + 364 EF-Tu.GTP.leu1-tRNA + 104 EF-Tu.GTP.leu2-tRNA + 286 EF-Tu.GTP.leuU-tRNA + 104 EF-Tu.GTP.leuW-tRNA + 52 EF-Tu.GTP.leuZ-tRNA + 494 EF-Tu.GTP.lys1-tRNA + 156 EF-Tu.GTP.met1-tRNA + 520 EF-Tu.GTP.phe1-tRNA + 234 EF-Tu.GTP.pro1-tRNA + 130 EF-Tu.GTP.pro2-tRNA + 78 EF-Tu.GTP.proL-tRNA + 52 EF-Tu.GTP.proM-tRNA + 52 EF-Tu.GTP.ser1-tRNA + 52 EF-Tu.GTP.ser2-tRNA + 26 EF-Tu.GTP.ser3-tRNA + 104 EF-Tu.GTP.serT-tRNA + 390 EF-Tu.GTP.serV-tRNA + 286 EF-Tu.GTP.thr1-tRNA + 208 EF-Tu.GTP.thr2-tRNA + 26 EF-Tu.GTP.thr3-tRNA + 52 EF-Tu.GTP.thrU-tRNA + 390 EF-Tu.GTP.trpT-tRNA + 468 EF-Tu.GTP.tyr1-tRNA + 312 EF-Tu.GTP.val1-tRNA + 156 EF-Tu.GTP.val2-tRNA + 182 EF-Tu.GTP.val3-tRNA + 58760 mg2 + rib_ini_b2538_26 -> rib_70_elo1_b2538_26_cplx. tl_elo_b2538_26_rib1, no gene assigned.
- 11726 H2O + rib_70_elo1_b2538_26_cplx -> 11726 EF-G.GDP + 11726 EF-Tu.GDP + 494 ala1_tRNA + 520 ala2_tRNA + 676 arg1_tRNA + 52 argX_tRNA + 468 asn1_tRNA + 832 asp1_tRNA + 260 cysT_tRNA + 26 fmet_tRNA + 312 gln1_tRNA + 286 gln2_tRNA + 754 glu1_tRNA + 858 gly1_tRNA + 104 glyT_tRNA + 104 glyU_tRNA + 23452 H+ + 260 hisR_tRNA + 494 ile1_tRNA + 364 leu1_tRNA + 104 leu2_tRNA + 286 leuU_tRNA + 104 leuW_tRNA + 52 leuZ_tRNA + 468 lys1_tRNA + 156 met1_tRNA + 58760 mg2 + 520 phe1_tRNA + 23452 Phosphate + 234 pro1_tRNA + 130 pro2_tRNA + 78 proL_tRNA + 52 proM_tRNA + rib_70_elo2_b2538_26_cplx + 52 ser1_tRNA + 52 ser2_tRNA + 26 ser3_tRNA + 104 serT_tRNA + 390 serV_tRNA + 286 thr1_tRNA + 208 thr2_tRNA + 26 thr3_tRNA + 52 thrU_tRNA + 390 trpT_tRNA + 468 tyr1_tRNA + 312 val1_tRNA + 156 val2_tRNA + 182 val3_tRNA. tl_elo_b2538_26_rib2, no gene assigned.
- 1710 EF-G.GTP + 70 EF-Tu.GTP.ala1-tRNA + 30 EF-Tu.GTP.ala2-tRNA + 160 EF-Tu.GTP.arg1-tRNA + 40 EF-Tu.GTP.argX-tRNA + 70 EF-Tu.GTP.asn1-tRNA + 140 EF-Tu.GTP.asp1-tRNA + 10 EF-Tu.GTP.cysT-tRNA + 50 EF-Tu.GTP.gln1-tRNA + 40 EF-Tu.GTP.gln2-tRNA + 130 EF-Tu.GTP.glu1-tRNA + 20 EF-Tu.GTP.gly1-tRNA + 10 EF-Tu.GTP.glyT-tRNA + 50 EF-Tu.GTP.hisR-tRNA + 80 EF-Tu.GTP.ile1-tRNA + 10 EF-Tu.GTP.ile2-tRNA + 100 EF-Tu.GTP.leu1-tRNA + 10 EF-Tu.GTP.leu2-tRNA + 30 EF-Tu.GTP.leuU-tRNA + 10 EF-Tu.GTP.leuW-tRNA + 30 EF-Tu.GTP.leuZ-tRNA + 50 EF-Tu.GTP.lys1-tRNA + 20 EF-Tu.GTP.met1-tRNA + 80 EF-Tu.GTP.phe1-tRNA + 30 EF-Tu.GTP.pro1-tRNA + 20 EF-Tu.GTP.proM-tRNA + 10 EF-Tu.GTP.ser1-tRNA + 20 EF-Tu.GTP.serT-tRNA + 60 EF-Tu.GTP.serV-tRNA + 60 EF-Tu.GTP.thr1-tRNA + 10 EF-Tu.GTP.thr2-tRNA + 20 EF-Tu.GTP.thr3-tRNA + 40 EF-Tu.GTP.thrU-tRNA + 50 EF-Tu.GTP.trpT-tRNA + 40 EF-Tu.GTP.tyr1-tRNA + 50 EF-Tu.GTP.val1-tRNA + 20 EF-Tu.GTP.val2-tRNA + 40 EF-Tu.GTP.val3-tRNA + 8550 mg2 + rib_ini_b2539_10 -> rib_70_elo1_b2539_10_cplx. tl_elo_b2539_10_rib1, no gene assigned.
- 1700 H2O + rib_70_elo1_b2539_10_cplx -> 1700 EF-G.GDP + 1700 EF-Tu.GDP + 70 ala1_tRNA + 30 ala2_tRNA + 160 arg1_tRNA + 40 argX_tRNA + 70 asn1_tRNA + 140 asp1_tRNA + 10 cysT_tRNA + 10 fmet_tRNA + 50 gln1_tRNA + 40 gln2_tRNA + 130 glu1_tRNA + 20 gly1_tRNA + 10 glyT_tRNA + 3400 H+ + 50 hisR_tRNA + 80 ile1_tRNA + 10 ile2_tRNA + 100 leu1_tRNA + 10 leu2_tRNA + 30 leuU_tRNA + 10 leuW_tRNA + 30 leuZ_tRNA + 50 lys1_tRNA + 20 met1_tRNA + 8550 mg2 + 70 phe1_tRNA + 3400 Phosphate + 30 pro1_tRNA + 20 proM_tRNA + rib_70_elo2_b2539_10_cplx + 10 ser1_tRNA + 20 serT_tRNA + 60 serV_tRNA + 60 thr1_tRNA + 10 thr2_tRNA + 20 thr3_tRNA + 40 thrU_tRNA + 50 trpT_tRNA + 40 tyr1_tRNA + 50 val1_tRNA + 20 val2_tRNA + 40 val3_tRNA. tl_elo_b2539_10_rib2, no gene assigned.
- 171 EF-G.GTP + 7 EF-Tu.GTP.ala1-tRNA + 3 EF-Tu.GTP.ala2-tRNA + 16 EF-Tu.GTP.arg1-tRNA + 4 EF-Tu.GTP.argX-tRNA + 7 EF-Tu.GTP.asn1-tRNA + 14 EF-Tu.GTP.asp1-tRNA + EF-Tu.GTP.cysT-tRNA + 5 EF-Tu.GTP.gln1-tRNA + 4 EF-Tu.GTP.gln2-tRNA + 13 EF-Tu.GTP.glu1-tRNA + 2 EF-Tu.GTP.gly1-tRNA + EF-Tu.GTP.glyT-tRNA + 5 EF-Tu.GTP.hisR-tRNA + 8 EF-Tu.GTP.ile1-tRNA + EF-Tu.GTP.ile2-tRNA + 10 EF-Tu.GTP.leu1-tRNA + EF-Tu.GTP.leu2-tRNA + 3 EF-Tu.GTP.leuU-tRNA + EF-Tu.GTP.leuW-tRNA + 3 EF-Tu.GTP.leuZ-tRNA + 5 EF-Tu.GTP.lys1-tRNA + 2 EF-Tu.GTP.met1-tRNA + 8 EF-Tu.GTP.phe1-tRNA + 3 EF-Tu.GTP.pro1-tRNA + 2 EF-Tu.GTP.proM-tRNA + EF-Tu.GTP.ser1-tRNA + 2 EF-Tu.GTP.serT-tRNA + 6 EF-Tu.GTP.serV-tRNA + 6 EF-Tu.GTP.thr1-tRNA + EF-Tu.GTP.thr2-tRNA + 2 EF-Tu.GTP.thr3-tRNA + 4 EF-Tu.GTP.thrU-tRNA + 5 EF-Tu.GTP.trpT-tRNA + 4 EF-Tu.GTP.tyr1-tRNA + 5 EF-Tu.GTP.val1-tRNA + 2 EF-Tu.GTP.val2-tRNA + 4 EF-Tu.GTP.val3-tRNA + 855 mg2 + rib_ini_b2539_1 -> rib_70_elo1_b2539_1_cplx. tl_elo_b2539_1_rib1, no gene assigned.
- 170 H2O + rib_70_elo1_b2539_1_cplx -> 170 EF-G.GDP + 170 EF-Tu.GDP + 7 ala1_tRNA + 3 ala2_tRNA + 16 arg1_tRNA + 4 argX_tRNA + 7 asn1_tRNA + 14 asp1_tRNA + cysT_tRNA + fmet_tRNA + 5 gln1_tRNA + 4 gln2_tRNA + 13 glu1_tRNA + 2 gly1_tRNA + glyT_tRNA + 340 H+ + 5 hisR_tRNA + 8 ile1_tRNA + ile2_tRNA + 10 leu1_tRNA + leu2_tRNA + 3 leuU_tRNA + leuW_tRNA + 3 leuZ_tRNA + 5 lys1_tRNA + 2 met1_tRNA + 855 mg2 + 7 phe1_tRNA + 340 Phosphate + 3 pro1_tRNA + 2 proM_tRNA + rib_70_elo2_b2539_1_cplx + ser1_tRNA + 2 serT_tRNA + 6 serV_tRNA + 6 thr1_tRNA + thr2_tRNA + 2 thr3_tRNA + 4 thrU_tRNA + 5 trpT_tRNA + 4 tyr1_tRNA + 5 val1_tRNA + 2 val2_tRNA + 4 val3_tRNA. tl_elo_b2539_1_rib2, no gene assigned.
- 855 EF-G.GTP + 35 EF-Tu.GTP.ala1-tRNA + 15 EF-Tu.GTP.ala2-tRNA + 80 EF-Tu.GTP.arg1-tRNA + 20 EF-Tu.GTP.argX-tRNA + 35 EF-Tu.GTP.asn1-tRNA + 70 EF-Tu.GTP.asp1-tRNA + 5 EF-Tu.GTP.cysT-tRNA + 25 EF-Tu.GTP.gln1-tRNA + 20 EF-Tu.GTP.gln2-tRNA + 65 EF-Tu.GTP.glu1-tRNA + 10 EF-Tu.GTP.gly1-tRNA + 5 EF-Tu.GTP.glyT-tRNA + 25 EF-Tu.GTP.hisR-tRNA + 40 EF-Tu.GTP.ile1-tRNA + 5 EF-Tu.GTP.ile2-tRNA + 50 EF-Tu.GTP.leu1-tRNA + 5 EF-Tu.GTP.leu2-tRNA + 15 EF-Tu.GTP.leuU-tRNA + 5 EF-Tu.GTP.leuW-tRNA + 15 EF-Tu.GTP.leuZ-tRNA + 25 EF-Tu.GTP.lys1-tRNA + 10 EF-Tu.GTP.met1-tRNA + 40 EF-Tu.GTP.phe1-tRNA + 15 EF-Tu.GTP.pro1-tRNA + 10 EF-Tu.GTP.proM-tRNA + 5 EF-Tu.GTP.ser1-tRNA + 10 EF-Tu.GTP.serT-tRNA + 30 EF-Tu.GTP.serV-tRNA + 30 EF-Tu.GTP.thr1-tRNA + 5 EF-Tu.GTP.thr2-tRNA + 10 EF-Tu.GTP.thr3-tRNA + 20 EF-Tu.GTP.thrU-tRNA + 25 EF-Tu.GTP.trpT-tRNA + 20 EF-Tu.GTP.tyr1-tRNA + 25 EF-Tu.GTP.val1-tRNA + 10 EF-Tu.GTP.val2-tRNA + 20 EF-Tu.GTP.val3-tRNA + 4275 mg2 + rib_ini_b2539_5 -> rib_70_elo1_b2539_5_cplx. tl_elo_b2539_5_rib1, no gene assigned.
- 850 H2O + rib_70_elo1_b2539_5_cplx -> 850 EF-G.GDP + 850 EF-Tu.GDP + 35 ala1_tRNA + 15 ala2_tRNA + 80 arg1_tRNA + 20 argX_tRNA + 35 asn1_tRNA + 70 asp1_tRNA + 5 cysT_tRNA + 5 fmet_tRNA + 25 gln1_tRNA + 20 gln2_tRNA + 65 glu1_tRNA + 10 gly1_tRNA + 5 glyT_tRNA + 1700 H+ + 25 hisR_tRNA + 40 ile1_tRNA + 5 ile2_tRNA + 50 leu1_tRNA + 5 leu2_tRNA + 15 leuU_tRNA + 5 leuW_tRNA + 15 leuZ_tRNA + 25 lys1_tRNA + 10 met1_tRNA + 4275 mg2 + 35 phe1_tRNA + 1700 Phosphate + 15 pro1_tRNA + 10 proM_tRNA + rib_70_elo2_b2539_5_cplx + 5 ser1_tRNA + 10 serT_tRNA + 30 serV_tRNA + 30 thr1_tRNA + 5 thr2_tRNA + 10 thr3_tRNA + 20 thrU_tRNA + 25 trpT_tRNA + 20 tyr1_tRNA + 25 val1_tRNA + 10 val2_tRNA + 20 val3_tRNA. tl_elo_b2539_5_rib2, no gene assigned.
- 105 EF-G.GTP + 6 EF-Tu.GTP.ala1-tRNA + 6 EF-Tu.GTP.ala2-tRNA + 2 EF-Tu.GTP.arg1-tRNA + EF-Tu.GTP.argX-tRNA + 4 EF-Tu.GTP.asn1-tRNA + 8 EF-Tu.GTP.asp1-tRNA + 5 EF-Tu.GTP.cysT-tRNA + EF-Tu.GTP.gln1-tRNA + 8 EF-Tu.GTP.glu1-tRNA + 6 EF-Tu.GTP.gly1-tRNA + 2 EF-Tu.GTP.glyU-tRNA + 3 EF-Tu.GTP.hisR-tRNA + 6 EF-Tu.GTP.ile1-tRNA + 4 EF-Tu.GTP.leu1-tRNA + 2 EF-Tu.GTP.leuU-tRNA + EF-Tu.GTP.leuW-tRNA + 2 EF-Tu.GTP.leuZ-tRNA + 2 EF-Tu.GTP.lys1-tRNA + EF-Tu.GTP.met1-tRNA + 4 EF-Tu.GTP.phe1-tRNA + 4 EF-Tu.GTP.pro1-tRNA + 3 EF-Tu.GTP.proL-tRNA + 2 EF-Tu.GTP.proM-tRNA + EF-Tu.GTP.ser3-tRNA + 2 EF-Tu.GTP.serT-tRNA + 2 EF-Tu.GTP.serV-tRNA + 3 EF-Tu.GTP.thr1-tRNA + EF-Tu.GTP.thr2-tRNA + 2 EF-Tu.GTP.thr3-tRNA + 4 EF-Tu.GTP.tyr1-tRNA + 3 EF-Tu.GTP.val1-tRNA + EF-Tu.GTP.val2-tRNA + 3 EF-Tu.GTP.val3-tRNA + 525 mg2 + rib_ini_b2540_1 -> rib_70_elo1_b2540_1_cplx. tl_elo_b2540_1_rib1, no gene assigned.
- 104 H2O + rib_70_elo1_b2540_1_cplx -> 104 EF-G.GDP + 104 EF-Tu.GDP + 6 ala1_tRNA + 6 ala2_tRNA + 2 arg1_tRNA + argX_tRNA + 4 asn1_tRNA + 8 asp1_tRNA + 5 cysT_tRNA + fmet_tRNA + gln1_tRNA + 8 glu1_tRNA + 6 gly1_tRNA + 2 glyU_tRNA + 208 H+ + 3 hisR_tRNA + 6 ile1_tRNA + 4 leu1_tRNA + 2 leuU_tRNA + leuW_tRNA + 2 leuZ_tRNA + 2 lys1_tRNA + met1_tRNA + 525 mg2 + 4 phe1_tRNA + 208 Phosphate + 4 pro1_tRNA + 3 proL_tRNA + proM_tRNA + rib_70_elo2_b2540_1_cplx + ser3_tRNA + 2 serT_tRNA + 2 serV_tRNA + 3 thr1_tRNA + thr2_tRNA + 2 thr3_tRNA + 4 tyr1_tRNA + 3 val1_tRNA + val2_tRNA + 3 val3_tRNA. tl_elo_b2540_1_rib2, no gene assigned.
- 315 EF-G.GTP + 18 EF-Tu.GTP.ala1-tRNA + 18 EF-Tu.GTP.ala2-tRNA + 6 EF-Tu.GTP.arg1-tRNA + 3 EF-Tu.GTP.argX-tRNA + 12 EF-Tu.GTP.asn1-tRNA + 24 EF-Tu.GTP.asp1-tRNA + 15 EF-Tu.GTP.cysT-tRNA + 3 EF-Tu.GTP.gln1-tRNA + 24 EF-Tu.GTP.glu1-tRNA + 18 EF-Tu.GTP.gly1-tRNA + 6 EF-Tu.GTP.glyU-tRNA + 9 EF-Tu.GTP.hisR-tRNA + 18 EF-Tu.GTP.ile1-tRNA + 12 EF-Tu.GTP.leu1-tRNA + 6 EF-Tu.GTP.leuU-tRNA + 3 EF-Tu.GTP.leuW-tRNA + 6 EF-Tu.GTP.leuZ-tRNA + 6 EF-Tu.GTP.lys1-tRNA + 3 EF-Tu.GTP.met1-tRNA + 12 EF-Tu.GTP.phe1-tRNA + 12 EF-Tu.GTP.pro1-tRNA + 9 EF-Tu.GTP.proL-tRNA + 6 EF-Tu.GTP.proM-tRNA + 3 EF-Tu.GTP.ser3-tRNA + 6 EF-Tu.GTP.serT-tRNA + 6 EF-Tu.GTP.serV-tRNA + 9 EF-Tu.GTP.thr1-tRNA + 3 EF-Tu.GTP.thr2-tRNA + 6 EF-Tu.GTP.thr3-tRNA + 12 EF-Tu.GTP.tyr1-tRNA + 9 EF-Tu.GTP.val1-tRNA + 3 EF-Tu.GTP.val2-tRNA + 9 EF-Tu.GTP.val3-tRNA + 1575 mg2 + rib_ini_b2540_3 -> rib_70_elo1_b2540_3_cplx. tl_elo_b2540_3_rib1, no gene assigned.
- 312 H2O + rib_70_elo1_b2540_3_cplx -> 312 EF-G.GDP + 312 EF-Tu.GDP + 18 ala1_tRNA + 18 ala2_tRNA + 6 arg1_tRNA + 3 argX_tRNA + 12 asn1_tRNA + 24 asp1_tRNA + 15 cysT_tRNA + 3 fmet_tRNA + 3 gln1_tRNA + 24 glu1_tRNA + 18 gly1_tRNA + 6 glyU_tRNA + 624 H+ + 9 hisR_tRNA + 18 ile1_tRNA + 12 leu1_tRNA + 6 leuU_tRNA + 3 leuW_tRNA + 6 leuZ_tRNA + 6 lys1_tRNA + 3 met1_tRNA + 1575 mg2 + 12 phe1_tRNA + 624 Phosphate + 12 pro1_tRNA + 9 proL_tRNA + 3 proM_tRNA + rib_70_elo2_b2540_3_cplx + 3 ser3_tRNA + 6 serT_tRNA + 6 serV_tRNA + 9 thr1_tRNA + 3 thr2_tRNA + 6 thr3_tRNA + 12 tyr1_tRNA + 9 val1_tRNA + 3 val2_tRNA + 9 val3_tRNA. tl_elo_b2540_3_rib2, no gene assigned.
- 630 EF-G.GTP + 36 EF-Tu.GTP.ala1-tRNA + 36 EF-Tu.GTP.ala2-tRNA + 12 EF-Tu.GTP.arg1-tRNA + 6 EF-Tu.GTP.argX-tRNA + 24 EF-Tu.GTP.asn1-tRNA + 48 EF-Tu.GTP.asp1-tRNA + 30 EF-Tu.GTP.cysT-tRNA + 6 EF-Tu.GTP.gln1-tRNA + 48 EF-Tu.GTP.glu1-tRNA + 36 EF-Tu.GTP.gly1-tRNA + 12 EF-Tu.GTP.glyU-tRNA + 18 EF-Tu.GTP.hisR-tRNA + 36 EF-Tu.GTP.ile1-tRNA + 24 EF-Tu.GTP.leu1-tRNA + 12 EF-Tu.GTP.leuU-tRNA + 6 EF-Tu.GTP.leuW-tRNA + 12 EF-Tu.GTP.leuZ-tRNA + 12 EF-Tu.GTP.lys1-tRNA + 6 EF-Tu.GTP.met1-tRNA + 24 EF-Tu.GTP.phe1-tRNA + 24 EF-Tu.GTP.pro1-tRNA + 18 EF-Tu.GTP.proL-tRNA + 12 EF-Tu.GTP.proM-tRNA + 6 EF-Tu.GTP.ser3-tRNA + 12 EF-Tu.GTP.serT-tRNA + 12 EF-Tu.GTP.serV-tRNA + 18 EF-Tu.GTP.thr1-tRNA + 6 EF-Tu.GTP.thr2-tRNA + 12 EF-Tu.GTP.thr3-tRNA + 24 EF-Tu.GTP.tyr1-tRNA + 18 EF-Tu.GTP.val1-tRNA + 6 EF-Tu.GTP.val2-tRNA + 18 EF-Tu.GTP.val3-tRNA + 3150 mg2 + rib_ini_b2540_6 -> rib_70_elo1_b2540_6_cplx. tl_elo_b2540_6_rib1, no gene assigned.
- 624 H2O + rib_70_elo1_b2540_6_cplx -> 624 EF-G.GDP + 624 EF-Tu.GDP + 36 ala1_tRNA + 36 ala2_tRNA + 12 arg1_tRNA + 6 argX_tRNA + 24 asn1_tRNA + 48 asp1_tRNA + 30 cysT_tRNA + 6 fmet_tRNA + 6 gln1_tRNA + 48 glu1_tRNA + 36 gly1_tRNA + 12 glyU_tRNA + 1248 H+ + 18 hisR_tRNA + 36 ile1_tRNA + 24 leu1_tRNA + 12 leuU_tRNA + 6 leuW_tRNA + 12 leuZ_tRNA + 12 lys1_tRNA + 6 met1_tRNA + 3150 mg2 + 24 phe1_tRNA + 1248 Phosphate + 24 pro1_tRNA + 18 proL_tRNA + 6 proM_tRNA + rib_70_elo2_b2540_6_cplx + 6 ser3_tRNA + 12 serT_tRNA + 12 serV_tRNA + 18 thr1_tRNA + 6 thr2_tRNA + 12 thr3_tRNA + 24 tyr1_tRNA + 18 val1_tRNA + 6 val2_tRNA + 18 val3_tRNA. tl_elo_b2540_6_rib2, no gene assigned.
- 4035 EF-G.GTP + 330 EF-Tu.GTP.ala1-tRNA + 195 EF-Tu.GTP.ala2-tRNA + 165 EF-Tu.GTP.arg1-tRNA + 30 EF-Tu.GTP.argX-tRNA + 180 EF-Tu.GTP.asn1-tRNA + 135 EF-Tu.GTP.asp1-tRNA + 60 EF-Tu.GTP.cysT-tRNA + 75 EF-Tu.GTP.gln1-tRNA + 75 EF-Tu.GTP.gln2-tRNA + 210 EF-Tu.GTP.glu1-tRNA + 345 EF-Tu.GTP.gly1-tRNA + 45 EF-Tu.GTP.glyT-tRNA + 60 EF-Tu.GTP.glyU-tRNA + 90 EF-Tu.GTP.hisR-tRNA + 225 EF-Tu.GTP.ile1-tRNA + 15 EF-Tu.GTP.ile2-tRNA + 315 EF-Tu.GTP.leu1-tRNA + 15 EF-Tu.GTP.leu2-tRNA + 75 EF-Tu.GTP.leuU-tRNA + 75 EF-Tu.GTP.leuZ-tRNA + 90 EF-Tu.GTP.lys1-tRNA + 75 EF-Tu.GTP.met1-tRNA + 150 EF-Tu.GTP.phe1-tRNA + 135 EF-Tu.GTP.pro1-tRNA + 15 EF-Tu.GTP.pro2-tRNA + 15 EF-Tu.GTP.proL-tRNA + 15 EF-Tu.GTP.proM-tRNA + 30 EF-Tu.GTP.ser1-tRNA + 15 EF-Tu.GTP.ser2-tRNA + 60 EF-Tu.GTP.ser3-tRNA + 30 EF-Tu.GTP.serT-tRNA + 120 EF-Tu.GTP.serV-tRNA + 90 EF-Tu.GTP.thr1-tRNA + 30 EF-Tu.GTP.thr2-tRNA + 60 EF-Tu.GTP.thr3-tRNA + 30 EF-Tu.GTP.thrU-tRNA + 30 EF-Tu.GTP.trpT-tRNA + 105 EF-Tu.GTP.tyr1-tRNA + 105 EF-Tu.GTP.val1-tRNA + 75 EF-Tu.GTP.val2-tRNA + 45 EF-Tu.GTP.val3-tRNA + 20175 mg2 + rib_ini_b2541_15 -> rib_70_elo1_b2541_15_cplx. tl_elo_b2541_15_rib1, no gene assigned.
- 4020 H2O + rib_70_elo1_b2541_15_cplx -> 4020 EF-G.GDP + 4020 EF-Tu.GDP + 330 ala1_tRNA + 195 ala2_tRNA + 165 arg1_tRNA + 30 argX_tRNA + 180 asn1_tRNA + 135 asp1_tRNA + 60 cysT_tRNA + 15 fmet_tRNA + 75 gln1_tRNA + 75 gln2_tRNA + 210 glu1_tRNA + 345 gly1_tRNA + 45 glyT_tRNA + 60 glyU_tRNA + 8040 H+ + 90 hisR_tRNA + 225 ile1_tRNA + 15 ile2_tRNA + 315 leu1_tRNA + 15 leu2_tRNA + 60 leuU_tRNA + 75 leuZ_tRNA + 90 lys1_tRNA + 75 met1_tRNA + 20175 mg2 + 150 phe1_tRNA + 8040 Phosphate + 135 pro1_tRNA + 15 pro2_tRNA + 15 proL_tRNA + 15 proM_tRNA + rib_70_elo2_b2541_15_cplx + 30 ser1_tRNA + 15 ser2_tRNA + 60 ser3_tRNA + 30 serT_tRNA + 120 serV_tRNA + 90 thr1_tRNA + 30 thr2_tRNA + 60 thr3_tRNA + 30 thrU_tRNA + 30 trpT_tRNA + 105 tyr1_tRNA + 105 val1_tRNA + 75 val2_tRNA + 45 val3_tRNA. tl_elo_b2541_15_rib2, no gene assigned.
- 269 EF-G.GTP + 22 EF-Tu.GTP.ala1-tRNA + 13 EF-Tu.GTP.ala2-tRNA + 11 EF-Tu.GTP.arg1-tRNA + 2 EF-Tu.GTP.argX-tRNA + 12 EF-Tu.GTP.asn1-tRNA + 9 EF-Tu.GTP.asp1-tRNA + 4 EF-Tu.GTP.cysT-tRNA + 5 EF-Tu.GTP.gln1-tRNA + 5 EF-Tu.GTP.gln2-tRNA + 14 EF-Tu.GTP.glu1-tRNA + 23 EF-Tu.GTP.gly1-tRNA + 3 EF-Tu.GTP.glyT-tRNA + 4 EF-Tu.GTP.glyU-tRNA + 6 EF-Tu.GTP.hisR-tRNA + 15 EF-Tu.GTP.ile1-tRNA + EF-Tu.GTP.ile2-tRNA + 21 EF-Tu.GTP.leu1-tRNA + EF-Tu.GTP.leu2-tRNA + 5 EF-Tu.GTP.leuU-tRNA + 5 EF-Tu.GTP.leuZ-tRNA + 6 EF-Tu.GTP.lys1-tRNA + 5 EF-Tu.GTP.met1-tRNA + 10 EF-Tu.GTP.phe1-tRNA + 9 EF-Tu.GTP.pro1-tRNA + EF-Tu.GTP.pro2-tRNA + EF-Tu.GTP.proL-tRNA + EF-Tu.GTP.proM-tRNA + 2 EF-Tu.GTP.ser1-tRNA + EF-Tu.GTP.ser2-tRNA + 4 EF-Tu.GTP.ser3-tRNA + 2 EF-Tu.GTP.serT-tRNA + 8 EF-Tu.GTP.serV-tRNA + 6 EF-Tu.GTP.thr1-tRNA + 2 EF-Tu.GTP.thr2-tRNA + 4 EF-Tu.GTP.thr3-tRNA + 2 EF-Tu.GTP.thrU-tRNA + 2 EF-Tu.GTP.trpT-tRNA + 7 EF-Tu.GTP.tyr1-tRNA + 7 EF-Tu.GTP.val1-tRNA + 5 EF-Tu.GTP.val2-tRNA + 3 EF-Tu.GTP.val3-tRNA + 1345 mg2 + rib_ini_b2541_1 -> rib_70_elo1_b2541_1_cplx. tl_elo_b2541_1_rib1, no gene assigned.
- 268 H2O + rib_70_elo1_b2541_1_cplx -> 268 EF-G.GDP + 268 EF-Tu.GDP + 22 ala1_tRNA + 13 ala2_tRNA + 11 arg1_tRNA + 2 argX_tRNA + 12 asn1_tRNA + 9 asp1_tRNA + 4 cysT_tRNA + fmet_tRNA + 5 gln1_tRNA + 5 gln2_tRNA + 14 glu1_tRNA + 23 gly1_tRNA + 3 glyT_tRNA + 4 glyU_tRNA + 536 H+ + 6 hisR_tRNA + 15 ile1_tRNA + ile2_tRNA + 21 leu1_tRNA + leu2_tRNA + 4 leuU_tRNA + 5 leuZ_tRNA + 6 lys1_tRNA + 5 met1_tRNA + 1345 mg2 + 10 phe1_tRNA + 536 Phosphate + 9 pro1_tRNA + pro2_tRNA + proL_tRNA + proM_tRNA + rib_70_elo2_b2541_1_cplx + 2 ser1_tRNA + ser2_tRNA + 4 ser3_tRNA + 2 serT_tRNA + 8 serV_tRNA + 6 thr1_tRNA + 2 thr2_tRNA + 4 thr3_tRNA + 2 thrU_tRNA + 2 trpT_tRNA + 7 tyr1_tRNA + 7 val1_tRNA + 5 val2_tRNA + 3 val3_tRNA. tl_elo_b2541_1_rib2, no gene assigned.
- 1883 EF-G.GTP + 154 EF-Tu.GTP.ala1-tRNA + 91 EF-Tu.GTP.ala2-tRNA + 77 EF-Tu.GTP.arg1-tRNA + 14 EF-Tu.GTP.argX-tRNA + 84 EF-Tu.GTP.asn1-tRNA + 63 EF-Tu.GTP.asp1-tRNA + 28 EF-Tu.GTP.cysT-tRNA + 35 EF-Tu.GTP.gln1-tRNA + 35 EF-Tu.GTP.gln2-tRNA + 98 EF-Tu.GTP.glu1-tRNA + 161 EF-Tu.GTP.gly1-tRNA + 21 EF-Tu.GTP.glyT-tRNA + 28 EF-Tu.GTP.glyU-tRNA + 42 EF-Tu.GTP.hisR-tRNA + 105 EF-Tu.GTP.ile1-tRNA + 7 EF-Tu.GTP.ile2-tRNA + 147 EF-Tu.GTP.leu1-tRNA + 7 EF-Tu.GTP.leu2-tRNA + 35 EF-Tu.GTP.leuU-tRNA + 35 EF-Tu.GTP.leuZ-tRNA + 42 EF-Tu.GTP.lys1-tRNA + 35 EF-Tu.GTP.met1-tRNA + 70 EF-Tu.GTP.phe1-tRNA + 63 EF-Tu.GTP.pro1-tRNA + 7 EF-Tu.GTP.pro2-tRNA + 7 EF-Tu.GTP.proL-tRNA + 7 EF-Tu.GTP.proM-tRNA + 14 EF-Tu.GTP.ser1-tRNA + 7 EF-Tu.GTP.ser2-tRNA + 28 EF-Tu.GTP.ser3-tRNA + 14 EF-Tu.GTP.serT-tRNA + 56 EF-Tu.GTP.serV-tRNA + 42 EF-Tu.GTP.thr1-tRNA + 14 EF-Tu.GTP.thr2-tRNA + 28 EF-Tu.GTP.thr3-tRNA + 14 EF-Tu.GTP.thrU-tRNA + 14 EF-Tu.GTP.trpT-tRNA + 49 EF-Tu.GTP.tyr1-tRNA + 49 EF-Tu.GTP.val1-tRNA + 35 EF-Tu.GTP.val2-tRNA + 21 EF-Tu.GTP.val3-tRNA + 9415 mg2 + rib_ini_b2541_7 -> rib_70_elo1_b2541_7_cplx. tl_elo_b2541_7_rib1, no gene assigned.
- 1876 H2O + rib_70_elo1_b2541_7_cplx -> 1876 EF-G.GDP + 1876 EF-Tu.GDP + 154 ala1_tRNA + 91 ala2_tRNA + 77 arg1_tRNA + 14 argX_tRNA + 84 asn1_tRNA + 63 asp1_tRNA + 28 cysT_tRNA + 7 fmet_tRNA + 35 gln1_tRNA + 35 gln2_tRNA + 98 glu1_tRNA + 161 gly1_tRNA + 21 glyT_tRNA + 28 glyU_tRNA + 3752 H+ + 42 hisR_tRNA + 105 ile1_tRNA + 7 ile2_tRNA + 147 leu1_tRNA + 7 leu2_tRNA + 28 leuU_tRNA + 35 leuZ_tRNA + 42 lys1_tRNA + 35 met1_tRNA + 9415 mg2 + 70 phe1_tRNA + 3752 Phosphate + 63 pro1_tRNA + 7 pro2_tRNA + 7 proL_tRNA + 7 proM_tRNA + rib_70_elo2_b2541_7_cplx + 14 ser1_tRNA + 7 ser2_tRNA + 28 ser3_tRNA + 14 serT_tRNA + 56 serV_tRNA + 42 thr1_tRNA + 14 thr2_tRNA + 28 thr3_tRNA + 14 thrU_tRNA + 14 trpT_tRNA + 49 tyr1_tRNA + 49 val1_tRNA + 35 val2_tRNA + 21 val3_tRNA. tl_elo_b2541_7_rib2, no gene assigned.
- 4389 EF-G.GTP + 319 EF-Tu.GTP.ala1-tRNA + 165 EF-Tu.GTP.ala2-tRNA + 253 EF-Tu.GTP.arg1-tRNA + 22 EF-Tu.GTP.argU-tRNA + 11 EF-Tu.GTP.argX-tRNA + 220 EF-Tu.GTP.asn1-tRNA + 220 EF-Tu.GTP.asp1-tRNA + 66 EF-Tu.GTP.cysT-tRNA + 198 EF-Tu.GTP.gln1-tRNA + 77 EF-Tu.GTP.gln2-tRNA + 275 EF-Tu.GTP.glu1-tRNA + 275 EF-Tu.GTP.gly1-tRNA + 22 EF-Tu.GTP.glyT-tRNA + 55 EF-Tu.GTP.glyU-tRNA + 99 EF-Tu.GTP.hisR-tRNA + 275 EF-Tu.GTP.ile1-tRNA + 22 EF-Tu.GTP.ile2-tRNA + 242 EF-Tu.GTP.leu1-tRNA + 22 EF-Tu.GTP.leu2-tRNA + 132 EF-Tu.GTP.leuU-tRNA + 66 EF-Tu.GTP.leuW-tRNA + 77 EF-Tu.GTP.leuZ-tRNA + 121 EF-Tu.GTP.lys1-tRNA + 55 EF-Tu.GTP.met1-tRNA + 99 EF-Tu.GTP.phe1-tRNA + 110 EF-Tu.GTP.pro1-tRNA + 22 EF-Tu.GTP.pro2-tRNA + 44 EF-Tu.GTP.proL-tRNA + 33 EF-Tu.GTP.proM-tRNA + 44 EF-Tu.GTP.ser1-tRNA + 22 EF-Tu.GTP.ser3-tRNA + 22 EF-Tu.GTP.serT-tRNA + 88 EF-Tu.GTP.serV-tRNA + 77 EF-Tu.GTP.thr1-tRNA + 44 EF-Tu.GTP.thr2-tRNA + 77 EF-Tu.GTP.thr3-tRNA + 22 EF-Tu.GTP.thrU-tRNA + 110 EF-Tu.GTP.trpT-tRNA + 44 EF-Tu.GTP.tyr1-tRNA + 154 EF-Tu.GTP.val1-tRNA + 66 EF-Tu.GTP.val2-tRNA + 22 EF-Tu.GTP.val3-tRNA + 21945 mg2 + rib_ini_b2542_11 -> rib_70_elo1_b2542_11_cplx. tl_elo_b2542_11_rib1, no gene assigned.
- 4378 H2O + rib_70_elo1_b2542_11_cplx -> 4378 EF-G.GDP + 4378 EF-Tu.GDP + 319 ala1_tRNA + 165 ala2_tRNA + 253 arg1_tRNA + 22 argU_tRNA + 11 argX_tRNA + 220 asn1_tRNA + 220 asp1_tRNA + 66 cysT_tRNA + 11 fmet_tRNA + 198 gln1_tRNA + 77 gln2_tRNA + 275 glu1_tRNA + 275 gly1_tRNA + 22 glyT_tRNA + 55 glyU_tRNA + 8756 H+ + 99 hisR_tRNA + 275 ile1_tRNA + 22 ile2_tRNA + 231 leu1_tRNA + 22 leu2_tRNA + 132 leuU_tRNA + 66 leuW_tRNA + 77 leuZ_tRNA + 121 lys1_tRNA + 55 met1_tRNA + 21945 mg2 + 99 phe1_tRNA + 8756 Phosphate + 110 pro1_tRNA + 22 pro2_tRNA + 44 proL_tRNA + 33 proM_tRNA + rib_70_elo2_b2542_11_cplx + 44 ser1_tRNA + 22 ser3_tRNA + 22 serT_tRNA + 88 serV_tRNA + 77 thr1_tRNA + 44 thr2_tRNA + 77 thr3_tRNA + 22 thrU_tRNA + 110 trpT_tRNA + 44 tyr1_tRNA + 154 val1_tRNA + 66 val2_tRNA + 22 val3_tRNA. tl_elo_b2542_11_rib2, no gene assigned.
- 399 EF-G.GTP + 29 EF-Tu.GTP.ala1-tRNA + 15 EF-Tu.GTP.ala2-tRNA + 23 EF-Tu.GTP.arg1-tRNA + 2 EF-Tu.GTP.argU-tRNA + EF-Tu.GTP.argX-tRNA + 20 EF-Tu.GTP.asn1-tRNA + 20 EF-Tu.GTP.asp1-tRNA + 6 EF-Tu.GTP.cysT-tRNA + 18 EF-Tu.GTP.gln1-tRNA + 7 EF-Tu.GTP.gln2-tRNA + 25 EF-Tu.GTP.glu1-tRNA + 25 EF-Tu.GTP.gly1-tRNA + 2 EF-Tu.GTP.glyT-tRNA + 5 EF-Tu.GTP.glyU-tRNA + 9 EF-Tu.GTP.hisR-tRNA + 25 EF-Tu.GTP.ile1-tRNA + 2 EF-Tu.GTP.ile2-tRNA + 22 EF-Tu.GTP.leu1-tRNA + 2 EF-Tu.GTP.leu2-tRNA + 12 EF-Tu.GTP.leuU-tRNA + 6 EF-Tu.GTP.leuW-tRNA + 7 EF-Tu.GTP.leuZ-tRNA + 11 EF-Tu.GTP.lys1-tRNA + 5 EF-Tu.GTP.met1-tRNA + 9 EF-Tu.GTP.phe1-tRNA + 10 EF-Tu.GTP.pro1-tRNA + 2 EF-Tu.GTP.pro2-tRNA + 4 EF-Tu.GTP.proL-tRNA + 3 EF-Tu.GTP.proM-tRNA + 4 EF-Tu.GTP.ser1-tRNA + 2 EF-Tu.GTP.ser3-tRNA + 2 EF-Tu.GTP.serT-tRNA + 8 EF-Tu.GTP.serV-tRNA + 7 EF-Tu.GTP.thr1-tRNA + 4 EF-Tu.GTP.thr2-tRNA + 7 EF-Tu.GTP.thr3-tRNA + 2 EF-Tu.GTP.thrU-tRNA + 10 EF-Tu.GTP.trpT-tRNA + 4 EF-Tu.GTP.tyr1-tRNA + 14 EF-Tu.GTP.val1-tRNA + 6 EF-Tu.GTP.val2-tRNA + 2 EF-Tu.GTP.val3-tRNA + 1995 mg2 + rib_ini_b2542_1 -> rib_70_elo1_b2542_1_cplx. tl_elo_b2542_1_rib1, no gene assigned.
- 398 H2O + rib_70_elo1_b2542_1_cplx -> 398 EF-G.GDP + 398 EF-Tu.GDP + 29 ala1_tRNA + 15 ala2_tRNA + 23 arg1_tRNA + 2 argU_tRNA + argX_tRNA + 20 asn1_tRNA + 20 asp1_tRNA + 6 cysT_tRNA + fmet_tRNA + 18 gln1_tRNA + 7 gln2_tRNA + 25 glu1_tRNA + 25 gly1_tRNA + 2 glyT_tRNA + 5 glyU_tRNA + 796 H+ + 9 hisR_tRNA + 25 ile1_tRNA + 2 ile2_tRNA + 21 leu1_tRNA + 2 leu2_tRNA + 12 leuU_tRNA + 6 leuW_tRNA + 7 leuZ_tRNA + 11 lys1_tRNA + 5 met1_tRNA + 1995 mg2 + 9 phe1_tRNA + 796 Phosphate + 10 pro1_tRNA + 2 pro2_tRNA + 4 proL_tRNA + 3 proM_tRNA + rib_70_elo2_b2542_1_cplx + 4 ser1_tRNA + 2 ser3_tRNA + 2 serT_tRNA + 8 serV_tRNA + 7 thr1_tRNA + 4 thr2_tRNA + 7 thr3_tRNA + 2 thrU_tRNA + 10 trpT_tRNA + 4 tyr1_tRNA + 14 val1_tRNA + 6 val2_tRNA + 2 val3_tRNA. tl_elo_b2542_1_rib2, no gene assigned.
- 9177 EF-G.GTP + 667 EF-Tu.GTP.ala1-tRNA + 345 EF-Tu.GTP.ala2-tRNA + 529 EF-Tu.GTP.arg1-tRNA + 46 EF-Tu.GTP.argU-tRNA + 23 EF-Tu.GTP.argX-tRNA + 460 EF-Tu.GTP.asn1-tRNA + 460 EF-Tu.GTP.asp1-tRNA + 138 EF-Tu.GTP.cysT-tRNA + 414 EF-Tu.GTP.gln1-tRNA + 161 EF-Tu.GTP.gln2-tRNA + 575 EF-Tu.GTP.glu1-tRNA + 575 EF-Tu.GTP.gly1-tRNA + 46 EF-Tu.GTP.glyT-tRNA + 115 EF-Tu.GTP.glyU-tRNA + 207 EF-Tu.GTP.hisR-tRNA + 575 EF-Tu.GTP.ile1-tRNA + 46 EF-Tu.GTP.ile2-tRNA + 506 EF-Tu.GTP.leu1-tRNA + 46 EF-Tu.GTP.leu2-tRNA + 276 EF-Tu.GTP.leuU-tRNA + 138 EF-Tu.GTP.leuW-tRNA + 161 EF-Tu.GTP.leuZ-tRNA + 253 EF-Tu.GTP.lys1-tRNA + 115 EF-Tu.GTP.met1-tRNA + 207 EF-Tu.GTP.phe1-tRNA + 230 EF-Tu.GTP.pro1-tRNA + 46 EF-Tu.GTP.pro2-tRNA + 92 EF-Tu.GTP.proL-tRNA + 69 EF-Tu.GTP.proM-tRNA + 92 EF-Tu.GTP.ser1-tRNA + 46 EF-Tu.GTP.ser3-tRNA + 46 EF-Tu.GTP.serT-tRNA + 184 EF-Tu.GTP.serV-tRNA + 161 EF-Tu.GTP.thr1-tRNA + 92 EF-Tu.GTP.thr2-tRNA + 161 EF-Tu.GTP.thr3-tRNA + 46 EF-Tu.GTP.thrU-tRNA + 230 EF-Tu.GTP.trpT-tRNA + 92 EF-Tu.GTP.tyr1-tRNA + 322 EF-Tu.GTP.val1-tRNA + 138 EF-Tu.GTP.val2-tRNA + 46 EF-Tu.GTP.val3-tRNA + 45885 mg2 + rib_ini_b2542_23 -> rib_70_elo1_b2542_23_cplx. tl_elo_b2542_23_rib1, no gene assigned.
- 9154 H2O + rib_70_elo1_b2542_23_cplx -> 9154 EF-G.GDP + 9154 EF-Tu.GDP + 667 ala1_tRNA + 345 ala2_tRNA + 529 arg1_tRNA + 46 argU_tRNA + 23 argX_tRNA + 460 asn1_tRNA + 460 asp1_tRNA + 138 cysT_tRNA + 23 fmet_tRNA + 414 gln1_tRNA + 161 gln2_tRNA + 575 glu1_tRNA + 575 gly1_tRNA + 46 glyT_tRNA + 115 glyU_tRNA + 18308 H+ + 207 hisR_tRNA + 575 ile1_tRNA + 46 ile2_tRNA + 483 leu1_tRNA + 46 leu2_tRNA + 276 leuU_tRNA + 138 leuW_tRNA + 161 leuZ_tRNA + 253 lys1_tRNA + 115 met1_tRNA + 45885 mg2 + 207 phe1_tRNA + 18308 Phosphate + 230 pro1_tRNA + 46 pro2_tRNA + 92 proL_tRNA + 69 proM_tRNA + rib_70_elo2_b2542_23_cplx + 92 ser1_tRNA + 46 ser3_tRNA + 46 serT_tRNA + 184 serV_tRNA + 161 thr1_tRNA + 92 thr2_tRNA + 161 thr3_tRNA + 46 thrU_tRNA + 230 trpT_tRNA + 92 tyr1_tRNA + 322 val1_tRNA + 138 val2_tRNA + 46 val3_tRNA. tl_elo_b2542_23_rib2, no gene assigned.
- 4992 EF-G.GTP + 444 EF-Tu.GTP.ala1-tRNA + 120 EF-Tu.GTP.ala2-tRNA + 168 EF-Tu.GTP.arg1-tRNA + 216 EF-Tu.GTP.asn1-tRNA + 252 EF-Tu.GTP.asp1-tRNA + 36 EF-Tu.GTP.cysT-tRNA + 144 EF-Tu.GTP.gln1-tRNA + 24 EF-Tu.GTP.gln2-tRNA + 348 EF-Tu.GTP.glu1-tRNA + 492 EF-Tu.GTP.gly1-tRNA + 156 EF-Tu.GTP.hisR-tRNA + 252 EF-Tu.GTP.ile1-tRNA + 324 EF-Tu.GTP.leu1-tRNA + 12 EF-Tu.GTP.leu2-tRNA + 24 EF-Tu.GTP.leuU-tRNA + 12 EF-Tu.GTP.leuZ-tRNA + 348 EF-Tu.GTP.lys1-tRNA + 132 EF-Tu.GTP.met1-tRNA + 132 EF-Tu.GTP.phe1-tRNA + 168 EF-Tu.GTP.pro1-tRNA + 48 EF-Tu.GTP.pro2-tRNA + 12 EF-Tu.GTP.proM-tRNA + 84 EF-Tu.GTP.ser1-tRNA + 48 EF-Tu.GTP.ser2-tRNA + 72 EF-Tu.GTP.serV-tRNA + 144 EF-Tu.GTP.thr1-tRNA + 72 EF-Tu.GTP.thr2-tRNA + 36 EF-Tu.GTP.trpT-tRNA + 240 EF-Tu.GTP.tyr1-tRNA + 144 EF-Tu.GTP.val1-tRNA + 60 EF-Tu.GTP.val2-tRNA + 228 EF-Tu.GTP.val3-tRNA + 24960 mg2 + rib_ini_b2551_12 -> rib_70_elo1_b2551_12_cplx. tl_elo_b2551_12_rib1, no gene assigned.
- 4980 H2O + rib_70_elo1_b2551_12_cplx -> 4980 EF-G.GDP + 4980 EF-Tu.GDP + 432 ala1_tRNA + 120 ala2_tRNA + 168 arg1_tRNA + 216 asn1_tRNA + 252 asp1_tRNA + 36 cysT_tRNA + 12 fmet_tRNA + 144 gln1_tRNA + 24 gln2_tRNA + 348 glu1_tRNA + 492 gly1_tRNA + 9960 H+ + 156 hisR_tRNA + 252 ile1_tRNA + 324 leu1_tRNA + 12 leu2_tRNA + 24 leuU_tRNA + 12 leuZ_tRNA + 348 lys1_tRNA + 132 met1_tRNA + 24960 mg2 + 132 phe1_tRNA + 9960 Phosphate + 168 pro1_tRNA + 48 pro2_tRNA + 12 proM_tRNA + rib_70_elo2_b2551_12_cplx + 84 ser1_tRNA + 48 ser2_tRNA + 72 serV_tRNA + 144 thr1_tRNA + 72 thr2_tRNA + 36 trpT_tRNA + 240 tyr1_tRNA + 144 val1_tRNA + 60 val2_tRNA + 228 val3_tRNA. tl_elo_b2551_12_rib2, no gene assigned.
- 416 EF-G.GTP + 37 EF-Tu.GTP.ala1-tRNA + 10 EF-Tu.GTP.ala2-tRNA + 14 EF-Tu.GTP.arg1-tRNA + 18 EF-Tu.GTP.asn1-tRNA + 21 EF-Tu.GTP.asp1-tRNA + 3 EF-Tu.GTP.cysT-tRNA + 12 EF-Tu.GTP.gln1-tRNA + 2 EF-Tu.GTP.gln2-tRNA + 29 EF-Tu.GTP.glu1-tRNA + 41 EF-Tu.GTP.gly1-tRNA + 13 EF-Tu.GTP.hisR-tRNA + 21 EF-Tu.GTP.ile1-tRNA + 27 EF-Tu.GTP.leu1-tRNA + EF-Tu.GTP.leu2-tRNA + 2 EF-Tu.GTP.leuU-tRNA + EF-Tu.GTP.leuZ-tRNA + 29 EF-Tu.GTP.lys1-tRNA + 11 EF-Tu.GTP.met1-tRNA + 11 EF-Tu.GTP.phe1-tRNA + 14 EF-Tu.GTP.pro1-tRNA + 4 EF-Tu.GTP.pro2-tRNA + EF-Tu.GTP.proM-tRNA + 7 EF-Tu.GTP.ser1-tRNA + 4 EF-Tu.GTP.ser2-tRNA + 6 EF-Tu.GTP.serV-tRNA + 12 EF-Tu.GTP.thr1-tRNA + 6 EF-Tu.GTP.thr2-tRNA + 3 EF-Tu.GTP.trpT-tRNA + 20 EF-Tu.GTP.tyr1-tRNA + 12 EF-Tu.GTP.val1-tRNA + 5 EF-Tu.GTP.val2-tRNA + 19 EF-Tu.GTP.val3-tRNA + 2080 mg2 + rib_ini_b2551_1 -> rib_70_elo1_b2551_1_cplx. tl_elo_b2551_1_rib1, no gene assigned.
- 415 H2O + rib_70_elo1_b2551_1_cplx -> 415 EF-G.GDP + 415 EF-Tu.GDP + 36 ala1_tRNA + 10 ala2_tRNA + 14 arg1_tRNA + 18 asn1_tRNA + 21 asp1_tRNA + 3 cysT_tRNA + fmet_tRNA + 12 gln1_tRNA + 2 gln2_tRNA + 29 glu1_tRNA + 41 gly1_tRNA + 830 H+ + 13 hisR_tRNA + 21 ile1_tRNA + 27 leu1_tRNA + leu2_tRNA + 2 leuU_tRNA + leuZ_tRNA + 29 lys1_tRNA + 11 met1_tRNA + 2080 mg2 + 11 phe1_tRNA + 830 Phosphate + 14 pro1_tRNA + 4 pro2_tRNA + proM_tRNA + rib_70_elo2_b2551_1_cplx + 7 ser1_tRNA + 4 ser2_tRNA + 6 serV_tRNA + 12 thr1_tRNA + 6 thr2_tRNA + 3 trpT_tRNA + 20 tyr1_tRNA + 12 val1_tRNA + 5 val2_tRNA + 19 val3_tRNA. tl_elo_b2551_1_rib2, no gene assigned.
- 9984 EF-G.GTP + 888 EF-Tu.GTP.ala1-tRNA + 240 EF-Tu.GTP.ala2-tRNA + 336 EF-Tu.GTP.arg1-tRNA + 432 EF-Tu.GTP.asn1-tRNA + 504 EF-Tu.GTP.asp1-tRNA + 72 EF-Tu.GTP.cysT-tRNA + 288 EF-Tu.GTP.gln1-tRNA + 48 EF-Tu.GTP.gln2-tRNA + 696 EF-Tu.GTP.glu1-tRNA + 984 EF-Tu.GTP.gly1-tRNA + 312 EF-Tu.GTP.hisR-tRNA + 504 EF-Tu.GTP.ile1-tRNA + 648 EF-Tu.GTP.leu1-tRNA + 24 EF-Tu.GTP.leu2-tRNA + 48 EF-Tu.GTP.leuU-tRNA + 24 EF-Tu.GTP.leuZ-tRNA + 696 EF-Tu.GTP.lys1-tRNA + 264 EF-Tu.GTP.met1-tRNA + 264 EF-Tu.GTP.phe1-tRNA + 336 EF-Tu.GTP.pro1-tRNA + 96 EF-Tu.GTP.pro2-tRNA + 24 EF-Tu.GTP.proM-tRNA + 168 EF-Tu.GTP.ser1-tRNA + 96 EF-Tu.GTP.ser2-tRNA + 144 EF-Tu.GTP.serV-tRNA + 288 EF-Tu.GTP.thr1-tRNA + 144 EF-Tu.GTP.thr2-tRNA + 72 EF-Tu.GTP.trpT-tRNA + 480 EF-Tu.GTP.tyr1-tRNA + 288 EF-Tu.GTP.val1-tRNA + 120 EF-Tu.GTP.val2-tRNA + 456 EF-Tu.GTP.val3-tRNA + 49920 mg2 + rib_ini_b2551_24 -> rib_70_elo1_b2551_24_cplx. tl_elo_b2551_24_rib1, no gene assigned.
- 9960 H2O + rib_70_elo1_b2551_24_cplx -> 9960 EF-G.GDP + 9960 EF-Tu.GDP + 864 ala1_tRNA + 240 ala2_tRNA + 336 arg1_tRNA + 432 asn1_tRNA + 504 asp1_tRNA + 72 cysT_tRNA + 24 fmet_tRNA + 288 gln1_tRNA + 48 gln2_tRNA + 696 glu1_tRNA + 984 gly1_tRNA + 19920 H+ + 312 hisR_tRNA + 504 ile1_tRNA + 648 leu1_tRNA + 24 leu2_tRNA + 48 leuU_tRNA + 24 leuZ_tRNA + 696 lys1_tRNA + 264 met1_tRNA + 49920 mg2 + 264 phe1_tRNA + 19920 Phosphate + 336 pro1_tRNA + 96 pro2_tRNA + 24 proM_tRNA + rib_70_elo2_b2551_24_cplx + 168 ser1_tRNA + 96 ser2_tRNA + 144 serV_tRNA + 288 thr1_tRNA + 144 thr2_tRNA + 72 trpT_tRNA + 480 tyr1_tRNA + 288 val1_tRNA + 120 val2_tRNA + 456 val3_tRNA. tl_elo_b2551_24_rib2, no gene assigned.
- 4345 EF-G.GTP + 319 EF-Tu.GTP.ala1-tRNA + 154 EF-Tu.GTP.ala2-tRNA + 165 EF-Tu.GTP.arg1-tRNA + 198 EF-Tu.GTP.asn1-tRNA + 220 EF-Tu.GTP.asp1-tRNA + 22 EF-Tu.GTP.cysT-tRNA + 165 EF-Tu.GTP.gln1-tRNA + 55 EF-Tu.GTP.gln2-tRNA + 319 EF-Tu.GTP.glu1-tRNA + 297 EF-Tu.GTP.gly1-tRNA + 55 EF-Tu.GTP.glyU-tRNA + 143 EF-Tu.GTP.hisR-tRNA + 176 EF-Tu.GTP.ile1-tRNA + 220 EF-Tu.GTP.leu1-tRNA + 44 EF-Tu.GTP.leu2-tRNA + 66 EF-Tu.GTP.leuU-tRNA + 44 EF-Tu.GTP.leuZ-tRNA + 231 EF-Tu.GTP.lys1-tRNA + 99 EF-Tu.GTP.met1-tRNA + 231 EF-Tu.GTP.phe1-tRNA + 143 EF-Tu.GTP.pro1-tRNA + 22 EF-Tu.GTP.pro2-tRNA + 66 EF-Tu.GTP.proM-tRNA + 11 EF-Tu.GTP.ser1-tRNA + 22 EF-Tu.GTP.ser2-tRNA + 11 EF-Tu.GTP.serT-tRNA + 121 EF-Tu.GTP.serV-tRNA + 88 EF-Tu.GTP.thr1-tRNA + 33 EF-Tu.GTP.thr2-tRNA + 55 EF-Tu.GTP.thr3-tRNA + 55 EF-Tu.GTP.thrU-tRNA + 66 EF-Tu.GTP.trpT-tRNA + 132 EF-Tu.GTP.tyr1-tRNA + 176 EF-Tu.GTP.val1-tRNA + 66 EF-Tu.GTP.val2-tRNA + 55 EF-Tu.GTP.val3-tRNA + 21725 mg2 + rib_ini_b2552_11 -> rib_70_elo1_b2552_11_cplx. tl_elo_b2552_11_rib1, no gene assigned.
- 4334 H2O + rib_70_elo1_b2552_11_cplx -> 4334 EF-G.GDP + 4334 EF-Tu.GDP + 319 ala1_tRNA + 154 ala2_tRNA + 165 arg1_tRNA + 198 asn1_tRNA + 220 asp1_tRNA + 22 cysT_tRNA + 11 fmet_tRNA + 165 gln1_tRNA + 55 gln2_tRNA + 319 glu1_tRNA + 297 gly1_tRNA + 55 glyU_tRNA + 8668 H+ + 143 hisR_tRNA + 176 ile1_tRNA + 209 leu1_tRNA + 44 leu2_tRNA + 66 leuU_tRNA + 44 leuZ_tRNA + 231 lys1_tRNA + 99 met1_tRNA + 21725 mg2 + 231 phe1_tRNA + 8668 Phosphate + 143 pro1_tRNA + 22 pro2_tRNA + 66 proM_tRNA + rib_70_elo2_b2552_11_cplx + 11 ser1_tRNA + 22 ser2_tRNA + 11 serT_tRNA + 121 serV_tRNA + 88 thr1_tRNA + 33 thr2_tRNA + 55 thr3_tRNA + 55 thrU_tRNA + 66 trpT_tRNA + 132 tyr1_tRNA + 176 val1_tRNA + 66 val2_tRNA + 55 val3_tRNA. tl_elo_b2552_11_rib2, no gene assigned.
- 395 EF-G.GTP + 29 EF-Tu.GTP.ala1-tRNA + 14 EF-Tu.GTP.ala2-tRNA + 15 EF-Tu.GTP.arg1-tRNA + 18 EF-Tu.GTP.asn1-tRNA + 20 EF-Tu.GTP.asp1-tRNA + 2 EF-Tu.GTP.cysT-tRNA + 15 EF-Tu.GTP.gln1-tRNA + 5 EF-Tu.GTP.gln2-tRNA + 29 EF-Tu.GTP.glu1-tRNA + 27 EF-Tu.GTP.gly1-tRNA + 5 EF-Tu.GTP.glyU-tRNA + 13 EF-Tu.GTP.hisR-tRNA + 16 EF-Tu.GTP.ile1-tRNA + 20 EF-Tu.GTP.leu1-tRNA + 4 EF-Tu.GTP.leu2-tRNA + 6 EF-Tu.GTP.leuU-tRNA + 4 EF-Tu.GTP.leuZ-tRNA + 21 EF-Tu.GTP.lys1-tRNA + 9 EF-Tu.GTP.met1-tRNA + 21 EF-Tu.GTP.phe1-tRNA + 13 EF-Tu.GTP.pro1-tRNA + 2 EF-Tu.GTP.pro2-tRNA + 6 EF-Tu.GTP.proM-tRNA + EF-Tu.GTP.ser1-tRNA + 2 EF-Tu.GTP.ser2-tRNA + EF-Tu.GTP.serT-tRNA + 11 EF-Tu.GTP.serV-tRNA + 8 EF-Tu.GTP.thr1-tRNA + 3 EF-Tu.GTP.thr2-tRNA + 5 EF-Tu.GTP.thr3-tRNA + 5 EF-Tu.GTP.thrU-tRNA + 6 EF-Tu.GTP.trpT-tRNA + 12 EF-Tu.GTP.tyr1-tRNA + 16 EF-Tu.GTP.val1-tRNA + 6 EF-Tu.GTP.val2-tRNA + 5 EF-Tu.GTP.val3-tRNA + 1975 mg2 + rib_ini_b2552_1 -> rib_70_elo1_b2552_1_cplx. tl_elo_b2552_1_rib1, no gene assigned.
- 394 H2O + rib_70_elo1_b2552_1_cplx -> 394 EF-G.GDP + 394 EF-Tu.GDP + 29 ala1_tRNA + 14 ala2_tRNA + 15 arg1_tRNA + 18 asn1_tRNA + 20 asp1_tRNA + 2 cysT_tRNA + fmet_tRNA + 15 gln1_tRNA + 5 gln2_tRNA + 29 glu1_tRNA + 27 gly1_tRNA + 5 glyU_tRNA + 788 H+ + 13 hisR_tRNA + 16 ile1_tRNA + 19 leu1_tRNA + 4 leu2_tRNA + 6 leuU_tRNA + 4 leuZ_tRNA + 21 lys1_tRNA + 9 met1_tRNA + 1975 mg2 + 21 phe1_tRNA + 788 Phosphate + 13 pro1_tRNA + 2 pro2_tRNA + 6 proM_tRNA + rib_70_elo2_b2552_1_cplx + ser1_tRNA + 2 ser2_tRNA + serT_tRNA + 11 serV_tRNA + 8 thr1_tRNA + 3 thr2_tRNA + 5 thr3_tRNA + 5 thrU_tRNA + 6 trpT_tRNA + 12 tyr1_tRNA + 16 val1_tRNA + 6 val2_tRNA + 5 val3_tRNA. tl_elo_b2552_1_rib2, no gene assigned.
- 9085 EF-G.GTP + 667 EF-Tu.GTP.ala1-tRNA + 322 EF-Tu.GTP.ala2-tRNA + 345 EF-Tu.GTP.arg1-tRNA + 414 EF-Tu.GTP.asn1-tRNA + 460 EF-Tu.GTP.asp1-tRNA + 46 EF-Tu.GTP.cysT-tRNA + 345 EF-Tu.GTP.gln1-tRNA + 115 EF-Tu.GTP.gln2-tRNA + 667 EF-Tu.GTP.glu1-tRNA + 621 EF-Tu.GTP.gly1-tRNA + 115 EF-Tu.GTP.glyU-tRNA + 299 EF-Tu.GTP.hisR-tRNA + 368 EF-Tu.GTP.ile1-tRNA + 460 EF-Tu.GTP.leu1-tRNA + 92 EF-Tu.GTP.leu2-tRNA + 138 EF-Tu.GTP.leuU-tRNA + 92 EF-Tu.GTP.leuZ-tRNA + 483 EF-Tu.GTP.lys1-tRNA + 207 EF-Tu.GTP.met1-tRNA + 483 EF-Tu.GTP.phe1-tRNA + 299 EF-Tu.GTP.pro1-tRNA + 46 EF-Tu.GTP.pro2-tRNA + 138 EF-Tu.GTP.proM-tRNA + 23 EF-Tu.GTP.ser1-tRNA + 46 EF-Tu.GTP.ser2-tRNA + 23 EF-Tu.GTP.serT-tRNA + 253 EF-Tu.GTP.serV-tRNA + 184 EF-Tu.GTP.thr1-tRNA + 69 EF-Tu.GTP.thr2-tRNA + 115 EF-Tu.GTP.thr3-tRNA + 115 EF-Tu.GTP.thrU-tRNA + 138 EF-Tu.GTP.trpT-tRNA + 276 EF-Tu.GTP.tyr1-tRNA + 368 EF-Tu.GTP.val1-tRNA + 138 EF-Tu.GTP.val2-tRNA + 115 EF-Tu.GTP.val3-tRNA + 45425 mg2 + rib_ini_b2552_23 -> rib_70_elo1_b2552_23_cplx. tl_elo_b2552_23_rib1, no gene assigned.
- 9062 H2O + rib_70_elo1_b2552_23_cplx -> 9062 EF-G.GDP + 9062 EF-Tu.GDP + 667 ala1_tRNA + 322 ala2_tRNA + 345 arg1_tRNA + 414 asn1_tRNA + 460 asp1_tRNA + 46 cysT_tRNA + 23 fmet_tRNA + 345 gln1_tRNA + 115 gln2_tRNA + 667 glu1_tRNA + 621 gly1_tRNA + 115 glyU_tRNA + 18124 H+ + 299 hisR_tRNA + 368 ile1_tRNA + 437 leu1_tRNA + 92 leu2_tRNA + 138 leuU_tRNA + 92 leuZ_tRNA + 483 lys1_tRNA + 207 met1_tRNA + 45425 mg2 + 483 phe1_tRNA + 18124 Phosphate + 299 pro1_tRNA + 46 pro2_tRNA + 138 proM_tRNA + rib_70_elo2_b2552_23_cplx + 23 ser1_tRNA + 46 ser2_tRNA + 23 serT_tRNA + 253 serV_tRNA + 184 thr1_tRNA + 69 thr2_tRNA + 115 thr3_tRNA + 115 thrU_tRNA + 138 trpT_tRNA + 276 tyr1_tRNA + 368 val1_tRNA + 138 val2_tRNA + 115 val3_tRNA. tl_elo_b2552_23_rib2, no gene assigned.